Gut microbiome atlas model msp_0431: Nicotinate and nicotinamide metabolism
Organism: [Eubacterium] sp. CAG:274 (metagenomic species pangenome msp_0431)
19 reactions.
The model file names no subsystems; reactions are grouped by the subsystem or pathway that their identifiers have in BiGG, VMH, KEGG or MetaCyc, so a group may be only a fragment of its pathway.

- H2O + NAD -> AMP + Nicotinamide ribonucleotide in the cytosol. NAD+ phosphohydrolase (EC 3.6.1.22, 3.6.1.9), no gene assigned.
- ATP + Nicotinamide ribonucleotide <-> NAD + PPi in the cytosol. ATP:nicotinamide-nucleotide adenylyltransferase (EC 2.7.7.1, 2.7.7.18), no gene assigned.
- H2O + Nicotinamide ribonucleotide -> NH3 + Nicotinate ribonucleotide in the cytosol. Nicotinamide-D-ribonucleotide amidohydrolase (EC 3.5.1.42), no gene assigned.
- PPi + Nicotinate ribonucleotide <-> H+ + PRPP + Niacin in the cytosol. Nicotinate D-ribonucleotide:pyrophosphate phosphoribosyltransferase (EC 2.4.2.11), no gene assigned.
- CO2 + PPi + Nicotinate ribonucleotide <-> 2 H+ + PRPP + Quinolinate in the cytosol. Nicotinate-nucleotide:pyrophosphate phosphoribosyltransferase (EC 2.4.2.19), no gene assigned.
- Phosphate + Nicotinate D-ribonucleoside <-> Niacin + Ribose 1-phosphate in the cytosol. Nicotinate D-ribonucleoside:orthophosphate ribosyltransferase (EC 2.4.2.1), no gene assigned.
- Phosphate + N-Ribosylnicotinamide <-> Nicotinamide + Ribose 1-phosphate in the cytosol. N-Ribosylnicotinamide:orthophosphate ribosyltransferase (EC 2.4.2.1), no gene assigned.
- H2O + Nicotinamide -> NH3 + Niacin in the cytosol. Nicotinamide amidohydrolase (EC 3.5.1.19), no gene assigned.
- ATP + Nicotinate ribonucleotide <-> PPi + Deamido-NAD in the cytosol. ATP:nicotinamide-nucleotide adenylyltransferase (EC 2.7.7.1, 2.7.7.18), no gene assigned.
- H2O + ATP + L-Glutamine + Deamido-NAD -> NAD + PPi + AMP + L-Glutamate in the cytosol. Deamido-NAD+:L-glutamine amido-ligase (AMP-forming) (EC 6.3.5.1), no gene assigned.
- H2O + Deamido-NAD -> AMP + Nicotinate ribonucleotide in the cytosol. Deamino-NAD+ nucleotidohydrolase (EC 3.6.1.9, 3.6.1.22), no gene assigned.
- H2O + Nicotinate ribonucleotide -> Phosphate + H+ + Nicotinate D-ribonucleoside in the cytosol. Nicotinate D-ribonucleotide phosphohydrolase (EC 3.1.3.5), no gene assigned.
- H2O + Nicotinamide ribonucleotide -> Phosphate + H+ + N-Ribosylnicotinamide in the cytosol. Nicotinamide ribonucleotide phosphohydrolase (EC 3.1.3.5), no gene assigned.
- ATP + NAD -> NADP + ADP in the cytosol. ATP:NAD+ 2'-phosphotransferase (EC 2.7.1.23), no gene assigned.
- O2 + L-Aspartate -> H2O2 + H+ + Iminoaspartate in the cytosol. L-aspartate oxidase (EC 1.4.3.16), no gene assigned.
- Glycerone-phosphate + Iminoaspartate -> 2 H2O + Phosphate + H+ + Quinolinate in the cytosol. quinolinate synthase (EC 2.5.1.72), no gene assigned.
- 2,3-Dimethylmalate -> Pyruvate + Propionate in the cytosol. 2,3-Dimethylmalate pyruvate-lyase (EC 4.1.3.32), no gene assigned.
- NADP + L-Aspartate -> NADPH + 2 H+ + Iminoaspartate in the cytosol. L-aspartate:NADP+ oxidoreductase (deaminating) (EC 1.4.1.21), no gene assigned.
- NAD + L-Aspartate -> NADH + 2 H+ + Iminoaspartate in the cytosol. L-aspartate:NAD+ oxidoreductase (deaminating) (EC 1.4.1.21), no gene assigned.